Phosphatidylcholine Biosynthesis PC(20:3(8Z,11Z,14Z)/18:1(11Z)) (PW151924)

Organism: Bos taurus
Category: Metabolic
Propagated by homology from PW015556

Description
Phosphatidylcholines (PC) are a class of phospholipids that incorporate a phosphocholine headgroup into a diacylglycerol backbone. They are the most abundant phospholipid in eukaryotic cell membranes and has both structural and signalling roles. In eukaryotes, there exist two phosphatidylcholine biosynthesis pathways: the Kennedy pathway and the methylation pathway. The Kennedy pathway begins with the direct phosphorylation of free choline into phosphocholine followed by conversion into CDP-choline and subsequently phosphatidylcholine. It is the major synthesis route in animals. The methylation pathway involves the 3 successive methylations of phosphatidylethanolamine to form phosphatidylcholine. The first reaction of the Kennedy pathway involves the cytosol-localized enzyme choline/ethanolamine kinase catalyzing the conversion of choline into phosphocholine. Second, choline-phosphate cytidylyltransferase, localized to the endoplasmic reticulum membrane, catalyzes the conversion of phosphocholine to CDP-choline. Last, choline/ethanolaminephosphotransferase catalyzes phosphatidylcholine biosynthesis from CDP-choline. It requires either magnesium or manganese ions as cofactors. A parallel Kennedy pathway forms phosphatidylethanolamine from ethanolamine - the only difference being a different enzyme, ethanolamine-phosphate cytidylyltransferase, catalyzing the second step. Phosphatidylethanolamine is also synthesized from phosphatidylserine in the mitochondrial membrane by phosphatidylserine decarboxylase. Phosphatidylethanolamine funnels into the methylation pathway in which phosphatidylethanolamine N-methyltransferase (PEMT) then catalyzes three sequential N-methylation steps to convert phosphatidylethanolamine to phosphatidylcholine. PEMT uses S-adenosyl-L-methionine as a methyl donor.

Reactions among these elements
1. Ethanolamine + Adenosine triphosphate => O-Phosphoethanolamine + Adenosine diphosphate + Hydrogen Ion; enzyme: Choline/ethanolamine kinase
2. Cytidine triphosphate + O-Phosphoethanolamine => Pyrophosphate + CDP-ethanolamine; enzyme: Ethanolamine-phosphate cytidylyltransferase (PCYT2)
3. CDP-ethanolamine + DG(20:3(8Z,11Z,14Z)/18:1(11Z)/0:0) => Cytidine monophosphate + PE(20:3(8Z,11Z,14Z)/18:1(11Z)); enzyme: Choline/ethanolaminephosphotransferase
4. S-Adenosylmethionine + PE(20:3(8Z,11Z,14Z)/18:1(11Z)) => S-Adenosylhomocysteine + PE-NMe(20:3(8Z,11Z,14Z)/18:1(11Z)); enzyme: Phosphatidylethanolamine N-methyltransferase
5. PE-NMe(20:3(8Z,11Z,14Z)/18:1(11Z)) + S-Adenosylmethionine => PE-NMe2(20:3(8Z,11Z,14Z)/18:1(11Z)) + S-Adenosylhomocysteine; enzyme: Phosphatidylethanolamine N-methyltransferase
6. S-Adenosylmethionine + PE-NMe2(20:3(8Z,11Z,14Z)/18:1(11Z)) => S-Adenosylhomocysteine + PC(20:3(8Z,11Z,14Z)/18:1(11Z)); enzyme: Phosphatidylethanolamine N-methyltransferase
7. Choline + Adenosine triphosphate => Phosphorylcholine + Adenosine diphosphate; enzyme: Choline/ethanolamine kinase
8. Phosphorylcholine + Cytidine triphosphate + Hydrogen Ion => CDP-Choline + Pyrophosphate; enzyme: Choline-phosphate cytidylyltransferase (PCYT2)
9. CDP-Choline + DG(20:3(8Z,11Z,14Z)/18:1(11Z)/0:0) => Cytidine monophosphate + Hydrogen Ion + PC(20:3(8Z,11Z,14Z)/18:1(11Z)); enzyme: Choline/ethanolaminephosphotransferase
10. Phosphorylcholine => CDP-Choline; enzyme: Choline-phosphate cytidylyltransferase A (PCYT2)
11. PS(20:3(8Z,11Z,14Z)/18:1(11Z)) => PE(20:3(8Z,11Z,14Z)/18:1(11Z)) + Carbon dioxide; enzyme: Phosphatidylserine decarboxylase

Proteins
Ethanolamine-phosphate cytidylyltransferase (PCYT2, Q5EA75); Phosphatidylethanolamine N-methyltransferase (PEMT, Q7YRH6); Choline-phosphate cytidylyltransferase; Choline/ethanolamine kinase; Choline/EthanolaminePhosphoTransferase

Genes in the diagram
CHKA, CHPT1

Metabolites
Adenosine diphosphate; Adenosine triphosphate; Carbon dioxide; CDP-Choline; CDP-ethanolamine; Choline; Cytidine monophosphate; Cytidine triphosphate; DG(20:3(8Z,11Z,14Z)/18:1(11Z)/0:0); Ethanolamine; Hydrogen Ion; O-Phosphoethanolamine; PC(20:3(8Z,11Z,14Z)/18:1(11Z)); PE(20:3(8Z,11Z,14Z)/18:1(11Z)); PE-NMe(20:3(8Z,11Z,14Z)/18:1(11Z)); PE-NMe2(20:3(8Z,11Z,14Z)/18:1(11Z)); Phosphorylcholine; PS(20:3(8Z,11Z,14Z)/18:1(11Z)); Pyrophosphate; S-Adenosylhomocysteine; S-Adenosylmethionine